One subsystem of AGORA2 Bacillus cereus BAG6O 2, a genome-scale metabolic model of Bacillus cereus BAG6O 2, version 2.01: 18 reactions and 30 genes.

- L-aspartate + H2O + O2 -> Hydrogen peroxide + Ammonium + Oxaloacetate in the cytosol. L-aspartate oxidase (EC 1.4.3.16), encoded by IEM_RS09625 or WP_002112025.1.
- L-aspartate + Fumarate -> H+ + Iminoaspartate + Succinate in the cytosol. L-aspartate oxidase (EC 1.4.3.16), no gene assigned.
- Dihydroxyacetone phosphate + Iminoaspartate -> 2 H2O + phosphate + quinolinate(2-) in the cytosol. quinolinate synthase (EC 4.1.99.-), encoded by 1053193.3.1985.peg.
- 2 H+ + 5-Phospho-alpha-D-ribose 1-diphosphate + quinolinate(2-) -> CO2 + Nicotinate D-ribonucleotide + Diphosphate in the cytosol. Nicotinate-Nucleotide Diphosphorylase (Carboxylating) (EC 2.4.2.19), encoded by 1053193.3.1986.peg.
- ATP + H+ + Nicotinate D-ribonucleotide -> Deamino-NAD+ + Diphosphate in the cytosol. Nicotinate-Nucleotide Adenylyltransferase (EC 2.7.7.1, 2.7.7.18), encoded by 1053193.3.1895_4.peg.
- ATP + Deamino-NAD+ + Ammonium -> AMP + H+ + NAD+ + Diphosphate in the cytosol. NAD synthase (nh3) (EC 6.3.1.5, 6.3.5.1), encoded by 1053193.3.3445.peg.
- 5,6-Dimethylbenzimidazole + Nicotinate D-ribonucleotide -> N1-(5-Phospho-alpha-D-ribosyl)-5,6-dimethylbenzimidazole + H+ + Nicotinate in the cytosol. Nicotinate-nucleotide dimethylbenzimidazole phosphoribosyltransferase (EC 2.4.2.21), no gene assigned.
- H+ + Nicotinate + 5-Phospho-alpha-D-ribose 1-diphosphate -> Nicotinate D-ribonucleotide + Diphosphate in the cytosol. NAPRTase (EC 2.4.2.11), encoded by IEM_RS10820 or WP_002112321.1 or IEM_RS24050 or WP_002113978.1.
- H2O + Nicotinate D-ribonucleotide -> Nicotinate D-ribonucleoside + phosphate in the cytosol. Nicotinate D-Ribonucleotide Phosphohydrolase (EC 3.1.3.-, 3.1.3.5), encoded by IEM_RS08010.
- H+ + Nicotinate + alpha-D-Ribose 1-phosphate <-> Nicotinate D-ribonucleoside + phosphate in the cytosol. nucleotide phosphatase (EC 2.4.2.1), encoded by (IEM_RS19150 or IEM_RS07940 or IEM_RS12025) or (WP_001078443.1 or WP_002158622.1).
- H2O + NMN <-> Ammonium + Nicotinate D-ribonucleotide in the cytosol. Nicotinamide-D-Ribonucleotide Amidohydrolase (EC 3.5.1.42), encoded by WP_002110248.1 or IEM_RS03055 or IEM_RS04210 or WP_002110845.1 or WP_002110586.1 or IEM_RS01665.
- L-aspartate + O2 -> Hydrogen peroxide + H+ + Iminoaspartate in the cytosol. L-aspartate oxidase (EC 1.4.3.16), encoded by 1053193.3.1987.peg.
- ATP + NAD+ -> ADP + H+ + NADP+ in the cytosol. NAD Kinase (EC 2.7.1.23), encoded by WP_000673196.1 or IEM_RS20430.
- dTTP + NAD+ -> dTDP + H+ + NADP+ in the cytosol. NAD kinase (dTTP) (EC 2.7.1.23), encoded by WP_000673196.1 or IEM_RS20430.
- ATP + H+ + NMN -> NAD+ + Diphosphate in the cytosol. nicotinamide-nucleotide adenylyltransferase (EC 2.7.7.1, 2.7.7.18), encoded by (WP_002112984.1 or IEM_RS08815) or IEM_RS09170.
- ADP + H+ + NMN -> ATP + N-Ribosylnicotinamide in the cytosol. NMN phosphatase (EC 3.1.3.2), encoded by IEM_RS06540.
- phosphate + N-Ribosylnicotinamide <-> H+ + Nicotinamide + alpha-D-Ribose 1-phosphate in the cytosol. Purine-Nucleoside Phosphorylase (EC 2.4.2.-, 2.4.2.1), encoded by (IEM_RS07940 or IEM_RS12025 or IEM_RS19150) or IEM_RS07940 or (WP_002158622.1 or WP_001078443.1).
- H2O + Nicotinamide -> Nicotinate + Ammonium in the cytosol. nicotinamidase (EC 3.5.1.19), encoded by IEM_RS15605.

Genes: IEM_RS09625, WP_002112025.1, 1053193.3.1987.peg, WP_000673196.1, IEM_RS20430, 1053193.3.3445.peg, IEM_RS10820, WP_002112321.1, IEM_RS24050, WP_002113978.1, WP_002112984.1, IEM_RS08815, IEM_RS09170, IEM_RS06540, IEM_RS15605, 1053193.3.1895_4.peg, 1053193.3.1986.peg, IEM_RS19150, IEM_RS07940, IEM_RS12025, WP_001078443.1, WP_002158622.1, IEM_RS08010, 1053193.3.1985.peg, WP_002110248.1, IEM_RS03055, IEM_RS04210, WP_002110845.1, WP_002110586.1, IEM_RS01665

Subsystem: NAD metabolism